KBase model GCF_000010665.1: Phenylalanine metabolism
Organism: Solidesulfovibrio magneticus RS-1
3 reactions and 6 genes.
The model file names no subsystems; reactions are grouped by the subsystem or pathway that their identifiers have in BiGG, VMH, KEGG or MetaCyc, so a group may be only a fragment of its pathway.

- NAD + CoA + Acetaldehyde <-> NADH + Acetyl-CoA + H+ in the cytosol. acetaldehyde:NAD+ oxidoreductase (CoA-acetylating) (EC 1.2.1.10), encoded by DMR_RS00750 and DMR_RS00995. KEGG R00228.
- Pyruvate + Acetaldehyde <-> 4-Hydroxy-2-oxovalerate in the cytosol. 4-hydroxy-2-oxopentanoate pyruvate-lyase (acetaldehyde-forming) (EC 4.1.3.39), encoded by DMR_RS11765. KEGG R00750.
- 2-Oxoglutarate + L-Phenylalanine <-> L-Glutamate + Phenylpyruvate in the cytosol. L-Phenylalanine:2-oxoglutarate aminotransferase (EC 2.6.1.1, 2.6.1.5, 2.6.1.57), encoded by DMR_RS16425 or (DMR_RS18435 and DMR_RS09115). KEGG R00694.